Amino sugar and nucleotide sugar metabolism in Thermus thermophilus (strain HB27 / ATCC BAA-163 / DSM 7039)
Subsystem of Path2Models BMID000000140556, a genome-scale metabolic model of Thermus thermophilus (strain HB27 / ATCC BAA-163 / DSM 7039). It holds 28 reactions and 38 genes.
The model assigns no subsystems; reactions are grouped by the KEGG pathway of their KEGG reaction, so a group may be only a fragment of its pathway. Arrows are two-way because the pipeline did not curate directions.

1. UDP-glucose 4-epimerase (MNXR55998_i), EC 5.1.3.2
   UDP-D-glucose(2-) ⇌ UDP-alpha-D-galactose  (intracellular)
   Genes: TTC0222 or MetaCyc_GCAT_226_MONOMER
   KEGG R00291

2. UDP-glucose:alpha-D-galactose-1-phosphate uridylyltransferase (MNXR56013_i), EC 2.7.7.12
   alpha-D-galactose 1-phosphate(2-) + UDP-D-glucose(2-) ⇌ alpha-D-glucose 1-phosphate(2-) + UDP-alpha-D-galactose  (intracellular)
   Genes: TT_P0071
   KEGG R00955

3. alpha-D-Glucose 1-phosphate 1,6-phosphomutase (MNXR34277_i), EC 5.4.2.10, 5.4.2.2, 5.4.2.5, 5.4.2.6, 5.4.2.8
   alpha-D-glucose 6-phosphate(2-) ⇌ alpha-D-glucose 1-phosphate(2-)  (intracellular)
   Genes: TTC1630 or MetaCyc_GCAT_300_MONOMER or MetaCyc_GCAT_1075_MONOMER or MetaCyc_GCAT_1659_MONOMER
   KEGG R00959

4. ATP:alpha-D-glucose-1-phosphate adenylyltransferase (MNXR33815_i), EC 2.7.7.27
   H(+) + ATP + alpha-D-glucose 1-phosphate(2-) ⇌ diphosphate(3-) + ADP-D-glucose  (intracellular)
   Genes: TTC1976 or MetaCyc_GCAT_2020_MONOMER or MetaCyc_GCAT_2021_MONOMER
   KEGG R00948

5. GTP:alpha-D-mannose-1-phosphate guanylyltransferase (MNXR3412_i), EC 2.7.7.13
   H(+) + GTP + alpha-D-mannose 1-phosphate(2-) ⇌ diphosphate(3-) + GDP-alpha-D-mannose  (intracellular)
   Genes: TTC1388
   KEGG R00885

6. GDP:D-mannose-1-phosphate guanylyltransferase (MNXR55693_i), EC 2.7.7.22
   H(+) + GDP-alpha-D-mannose + phosphate ⇌ H(+) + GDP(2-) + alpha-D-mannose 1-phosphate(2-)  (intracellular)
   Genes: TTC1388 or MetaCyc_GCAT_1406_MONOMER
   KEGG R00883

7. UTP:N-acetyl-alpha-D-glucosamine-1-phosphate uridylyltransferase (MNXR5200_i), EC 2.7.7.23
   H(+) + diphosphate(3-) + UDP-N-acetyl-alpha-D-glucosamine(2-) ⇌ H(+) + UTP (3-) + N-acetyl-alpha-D-glucosamine 1-phosphate(2-)  (intracellular)
   Genes: TTC0017 or MetaCyc_GCAT_17_MONOMER
   KEGG R00416

8. Acetyl-CoA:D-glucosamine-1-phosphate N-acetyltransferase (MNXR2417_i), EC 2.3.1.157
   H(+) + CoA + N-acetyl-alpha-D-glucosamine 1-phosphate(2-) ⇌ acetyl-CoA(4-) + alpha-D-glucosamine 1-phosphate(1-)  (intracellular)
   Genes: TTC0017 or MetaCyc_GCAT_17_MONOMER
   KEGG R05332

9. acetyl-CoA:D-glucosamine-6-phosphate N-acetyltransferase (MNXR375_i), EC 2.3.1.4
   H(+) + CoA + N-acetyl-D-glucosamine 6-phosphate ⇌ acetyl-CoA(4-) + 2-ammonio-2-deoxy-D-glucopyranose 6-phosphate(1-)  (intracellular)
   Genes: TT_P0025
   KEGG R02058

10. L-glutamine:D-fructose-6-phosphate isomerase (deaminating) (MNXR37162_i), EC 2.6.1.16
   L-glutamine zwitterion + beta-D-fructofuranose 6-phosphate(2-) ⇌ 2-ammonio-2-deoxy-D-glucopyranose 6-phosphate(1-) + L-glutamate  (intracellular)
   Genes: TTC1533 or TTC1026 or MetaCyc_GCAT_1554_MONOMER
   KEGG R00768

11. N-Acetyl-D-glucosamine-6-phosphate amidohydrolase (MNXR542_i), EC 3.5.1.25
   H2O + N-acetyl-D-glucosamine 6-phosphate ⇌ acetate + 2-ammonio-2-deoxy-D-glucopyranose 6-phosphate(1-)  (intracellular)
   Genes: TT_P0025 or MetaCyc_GCAT_2060_MONOMER
   KEGG R02059

12. D-Glucosamine 1-phosphate 1,6-phosphomutase (MNXR4183_i), EC 5.4.2.10, 5.4.2.2
   alpha-D-glucosamine 1-phosphate(1-) ⇌ 2-ammonio-2-deoxy-D-glucopyranose 6-phosphate(1-)  (intracellular)
   Genes: TTC0691 or MetaCyc_GCAT_705_MONOMER
   KEGG R02060

13. D-glucosamine-6-phosphate aminohydrolase (ketol isomerizing) (MNXR37125_i), EC 3.5.99.6
   H2O + 2-ammonio-2-deoxy-D-glucopyranose 6-phosphate(1-) ⇌ NH4(+) + beta-D-fructofuranose 6-phosphate(2-)  (intracellular)
   Genes: TTC1026 or TTC1533
   KEGG R00765

14. alpha-D-Glucose 6-phosphate ketol-isomerase (MNXR35757_i), EC 5.3.1.9
   beta-D-fructofuranose 6-phosphate(2-) ⇌ alpha-D-glucose 6-phosphate(2-)  (intracellular)
   Genes: TTC1710 or MetaCyc_GCAT_1743_MONOMER
   KEGG R02740

15. ATP:alpha-D-glucose 6-phosphotransferase (MNXR14890_i), EC 2.7.1.1, 2.7.1.2
   H(+) + alpha-D-glucose 6-phosphate(2-) + ADP ⇌ ATP + alpha-D-glucose  (intracellular)
   Genes: TTC1688
   KEGG R01786

16. Polyphosphate:D-glucose 6-phosphotransferase (MNXR14977_i), EC 2.7.1.63
   an oligophosphate + alpha-D-glucose ⇌ an oligophosphate + alpha-D-glucose 6-phosphate(2-)  (intracellular)
   Genes: TTC1688
   KEGG R02189

17. ATP:D-fructose 6-phosphotransferase (MNXR35952_i), EC 2.7.1.1, 2.7.1.4
   H(+) + ADP + beta-D-fructofuranose 6-phosphate(2-) ⇌ beta-D-fructofuranose + ATP  (intracellular)
   Genes: TTC0630
   KEGG R00760, R00867

18. D-mannose-6-phosphate aldose-ketose-isomerase (MNXR35641_i), EC 5.3.1.8
   beta-D-fructofuranose 6-phosphate(2-) ⇌ D-mannopyranose 6-phosphate(2-)  (intracellular)
   Genes: TTC0980 or TTC1388 or MetaCyc_GCAT_990_MONOMER
   KEGG R00772, R01819

19. N-Acetyl-D-glucosamine 1-phosphate 1,6-phosphomutase (MNXR377_i), EC 5.4.2.3
   N-acetyl-D-glucosamine 6-phosphate ⇌ N-acetyl-alpha-D-glucosamine 1-phosphate(2-)  (intracellular)
   Genes: MetaCyc_GCAT_705_MONOMER
   KEGG R08193

20. UTP:alpha-D-galactose-1-phosphate uridylyltransferase (MNXR55540_i), EC 2.7.7.10
   H(+) + diphosphate(3-) + UDP-alpha-D-galactose ⇌ H(+) + UTP (3-) + alpha-D-galactose 1-phosphate(2-)  (intracellular)
   Genes: TT_P0071 or MetaCyc_GCAT_2106_MONOMER
   KEGG R00502

21. ATP:D-galactose 1-phosphotransferase (MNXR32659_i), EC 2.7.1.6
   H(+) + alpha-D-galactose 1-phosphate(2-) + ADP ⇌ ATP + D-galactopyranose  (intracellular)
   Genes: TTC0226
   KEGG R01092

22. UDP-N-acetyl-D-glucosamine 2-epimerase (MNXR55977_i), EC 3.2.1.-, 3.2.1.183, 5.1.3.14
   H2O + UDP-N-acetyl-alpha-D-glucosamine(2-) ⇌ H(+) + UDP + N-acetyl-alpha-D-mannosamine  (intracellular)
   Genes: TTC0948
   KEGG R00414

23. UDP-N-acetyl-D-glucosamine 2-epimerase (MNXR55976_i), EC 5.1.3.14
   UDP-N-acetyl-alpha-D-glucosamine(2-) ⇌ UDP-N-acetyl-alpha-D-mannosamine  (intracellular)
   Genes: TTC0948 or MetaCyc_GCAT_294_MONOMER or MetaCyc_GCAT_958_MONOMER
   KEGG R00420

24. Phosphoenolpyruvate:UDP-N-acetyl-D-glucosamine 1-carboxyvinyl-transferase (MNXR55980_i), EC 2.5.1.7
   UDP-N-acetyl-alpha-D-glucosamine(2-) + phosphoenolpyruvate ⇌ UDP-N-acetyl-3-O-(1-carboxylatovinyl)-alpha-D-glucosamine + phosphate  (intracellular)
   Genes: TTC1854 or MetaCyc_GCAT_1893_MONOMER
   KEGG R00660

25. UDP-N-acetylmuramate:NADP+ oxidoreductase (MNXR56251_i), EC 1.1.1.158
   H(+) + NADH(2-) + UDP-N-acetyl-3-O-(1-carboxylatovinyl)-alpha-D-glucosamine ⇌ UDP-N-acetyl-alpha-D-muramate + NAD(+)  (intracellular)
   Genes: TTC0721
   KEGG R03191

26. UDP-N-acetyl-2-amino-2-deoxy-alpha-D-glucuronate:NAD+ 3-oxidoreductase (MNXR61390_i), EC 1.1.1.-, 1.1.1.335
   H(+) + NADH(2-) + UDP-2-acetamido-2-deoxy-alpha-D-ribo-hex-3-uluronate ⇌ UDP-N-2-acetamido-2-deoxy-alpha-D-glucuronate + NAD(+)  (intracellular)
   Genes: TTC0287
   KEGG R10140

27. UDP-N-acetylmuramate:NADP+ oxidoreductase (MNXR55988_i), EC 1.1.1.158
   H(+) + UDP-N-acetyl-3-O-(1-carboxylatovinyl)-alpha-D-glucosamine + NADPH ⇌ NADP(+) + UDP-N-acetyl-alpha-D-muramate  (intracellular)
   Genes: TTC0721 or MetaCyc_GCAT_735_MONOMER
   KEGG R03192

28. 2,3-diacetamido-2,3-dideoxy-alpha-D-glucuronate 2-epimerase (MNXR18951_i), EC 5.1.3.23
   UDP-2,3-diacetamido-2,3-dideoxy-alpha-D-glucuronate ⇌ UDP-2,3-diacetamido-2,3-dideoxy-alpha-D-mannuronate  (intracellular)
   Genes: TTC0285
   KEGG R09600